One subsystem of allOutput (diCenzo-GC/S_meliloti_pSymA_swapping), a genome-scale metabolic model of an organism or community that the file does not name: 16 reactions and 41 genes.
The model file names no subsystems; reactions are grouped by the subsystem or pathway that their identifiers have in BiGG, VMH, KEGG or MetaCyc, so a group may be only a fragment of its pathway.

1. L-Aspartic acid:oxygen oxidoreductase (deaminating), EC 1.4.3.16, 1.4.3.2
   H2O + O2 + L-Aspartate → Oxaloacetate + NH3 + H2O2  (cytosol)
   Genes: Annotated_BL225C.CDS.7860

2. L-Aspartate:2-oxoglutarate aminotransferase, EC 2.6.1.1
   2-Oxoglutarate + L-Aspartate ⇌ L-Glutamate + Oxaloacetate  (cytosol)
   Genes: (Annotated_BL225C.CDS.8919 or Annotated_BL225C.CDS.9284 or Annotated_BL225C.CDS.8610 or Annotated_BL225C.CDS.10549 or Annotated_BL225C.CDS.7333 or Annotated_BL225C.CDS.13334 or Annotated_BL225C.CDS.9461 or Annotated_BL225C.CDS.10193) or (Annotated_BL225C.CDS.12093 or Annotated_BL225C.CDS.11462 or Annotated_BL225C.CDS.11393 or Annotated_BL225C.CDS.8354)

3. L-Glutamate:NADP+ oxidoreductase (transaminating), EC 1.4.1.13
   NADP + 2 L-Glutamate ⇌ NADPH + H+ + L-Glutamine + 2-Oxoglutarate  (cytosol)
   Genes: (Annotated_BL225C.CDS.9774 or Annotated_BL225C.CDS.9404) and Annotated_BL225C.CDS.9775

4. L-Glutamate:NAD+ oxidoreductase (deaminating), EC 1.4.1.2, 1.4.1.3, 1.4.1.4
   NAD + H2O + L-Glutamate ⇌ NADH + H+ + NH3 + 2-Oxoglutarate  (cytosol)
   Genes: Annotated_BL225C.CDS.10221

5. L-Glutamate:NADP+ oxidoreductase (deaminating), EC 1.4.1.3, 1.4.1.4
   NADP + H2O + L-Glutamate ⇌ NADPH + H+ + NH3 + 2-Oxoglutarate  (cytosol)
   Genes: Annotated_BL225C.CDS.11061

6. 4-Aminobutanoate:2-oxoglutarate aminotransferase, EC 2.6.1.19
   2-Oxoglutarate + GABA ⇌ L-Glutamate + 4-Oxobutanoate  (cytosol)
   Genes: Annotated_BL225C.CDS.12538 or Annotated_BL225C.CDS.12964

7. L-Glutamate:ammonia ligase (ADP-forming), EC 6.3.1.2
   ATP + L-Glutamate + NH3 → H+ + Phosphate + ADP + L-Glutamine  (cytosol)
   Genes: Annotated_BL225C.CDS.8524 or Annotated_BL225C.CDS.13497 or Annotated_BL225C.CDS.7458 or Annotated_BL225C.CDS.9169 or Annotated_BL225C.CDS.9539

8. L-Glutamine amidohydrolase, EC 3.5.1.2, 3.5.1.38, 6.3.5.4
   H2O + L-Glutamine → L-Glutamate + NH3  (cytosol)
   Genes: Annotated_BL225C.CDS.8672

9. L-1-Pyrroline-5-carboxylate:NAD+ oxidoreductase, EC 1.5.1.12
   NAD + 2 H2O + 1-Pyrroline-5-carboxylate ⇌ NADH + H+ + L-Glutamate  (cytosol)
   Genes: Annotated_BL225C.CDS.7249

10. L-Glutamine:D-fructose-6-phosphate aminotransferase (hexose, EC 2.6.1.16
   D-fructose-6-phosphate + L-Glutamine ⇌ L-Glutamate + D-Glucosamine phosphate  (cytosol)
   Genes: (Annotated_BL225C.CDS.8542) or (Annotated_BL225C.CDS.11579)

11. L-aspartate:L-glutamine amido-ligase (AMP-forming), EC 6.3.5.4
   H2O + ATP + L-Glutamine + L-Aspartate → PPi + L-Glutamate + AMP + L-Asparagine  (cytosol)
   Genes: Annotated_BL225C.CDS.13575

12. Succinate-semialdehyde:NADP+ oxidoreductase, EC 1.2.1.16, 1.2.1.79
   NADP + H2O + 4-Oxobutanoate → NADPH + 2 H+ + Succinate  (cytosol)
   Genes: Annotated_BL225C.CDS.11079 or Annotated_BL225C.CDS.12539 or Annotated_BL225C.CDS.11520 or Annotated_BL225C.CDS.10256 or Annotated_BL225C.CDS.12963 or Annotated_BL225C.CDS.10620

13. L-Alanine:glyoxylate aminotransferase, EC 2.6.1.44
   Glyoxalate + L-Alanine ⇌ Pyruvate + Glycine  (cytosol)
   Genes: Annotated_BL225C.CDS.11832 and Annotated_BL225C.CDS.11832

14. L-Alanine:NAD+ oxidoreductase (deaminating), EC 1.4.1.1
   NAD + H2O + L-Alanine ⇌ NADH + H+ + Pyruvate + NH3  (cytosol)
   Genes: Annotated_BL225C.CDS.8507

15. L-Citrulline:L-aspartate ligase (AMP-forming), EC 6.3.4.5
   ATP + L-Aspartate + Citrulline ⇌ PPi + AMP + L-Argininosuccinate  (cytosol)
   Genes: Annotated_BL225C.CDS.10115

16. N-(L-Argininosuccinate) arginie-lyase, EC 4.3.2.1
   L-Argininosuccinate ⇌ L-Arginine + Fumarate  (cytosol)
   Genes: Annotated_BL225C.CDS.9610 or Annotated_BL225C.CDS.12712

Subsystem: Alanine, aspartate and glutamate metabolism